Biosynthesis of siderophore group nonribosomal peptides - Arthrobacter sp. UKPF54-2
KEGG pathway artu01053
Organism: Arthrobacter sp. UKPF54-2 (Prokaryotes > Bacteria > Actinomycetota > Arthrobacter)
Projected from a reference pathway through KEGG orthologs, so not all of it need apply to this organism.
Only part of this genome's gene assignments is listed here.
Class: Metabolism > Metabolism of terpenoids and polyketides

## Reactions
Chorismate <=> Isochorismate (R01717, EC 5.4.4.2). Catalysed by menaquinone-specific isochorismate synthase: E7Y32_08600.
Isochorismate => Salicylate. Isochorismate <=> Salicylate + Pyruvate (R06602, EC 4.2.99.21). Catalysed by isochorismate pyruvate lyase: E7Y32_12825.
